Glycine, serine and threonine metabolism in Gardnerella vaginalis
Subsystem of 2702.438 (emmamglass/bacterialvaginosis_interactions), a genome-scale metabolic model of Gardnerella vaginalis. It holds 11 reactions and 11 genes.
The model file names no subsystems; reactions are grouped by the subsystem or pathway that their identifiers have in BiGG, VMH, KEGG or MetaCyc, so a group may be only a fragment of its pathway.
Identifiers like gvg:HMPREF0421_20507 are KEGG genes, often of other species, which seem to stand in for this genome's matching genes.

1. ATP:L-homoserine O-phosphotransferase, EC 2.7.1.39
   L-Homoserine + ATP -> O-Phospho-L-homoserine + ADP + H+  (cytosol)
   Genes: gvg:HMPREF0421_20507 or gvh:HMPREF9231_1240

2. O-Phospho-L-homoserine phospho-lyase (adding water), EC 4.2.3.1, 4.2.99.2
   H2O + O-Phospho-L-homoserine -> L-Threonine + Phosphate  (cytosol)
   Genes: gvg:HMPREF0421_20865

3. Aspartate Kinase, EC 2.7.2.4
   ATP + L-Aspartate <-> 4-Phospho-L-aspartate + ADP  (cytosol)
   Genes: gvg:HMPREF0421_20042 or blo:BL0493

4. Aspartate-Semialdehyde Dehydrogenase, EC 1.2.1.11
   NADPH + H+ + 4-Phospho-L-aspartate <-> NADP + Phosphate + L-Aspartate4-semialdehyde  (cytosol)
   Genes: gvg:HMPREF0421_20040 or kci:CKCE_0405

5. Homoserine Dehydrogenase, EC 1.1.1.3
   NAD + L-Homoserine <-> L-Aspartate4-semialdehyde + NADH + H+  (cytosol)
   Genes: gvg:HMPREF0421_20315

6. Homoserine Dehydrogenase, EC 1.1.1.3
   NADP + L-Homoserine <-> NADPH + H+ + L-Aspartate4-semialdehyde  (cytosol)
   Genes: gvg:HMPREF0421_20315

7. Creatine amidinohydrolase, EC 3.5.3.3
   Creatine + H2O -> Urea + Sarcosine  (cytosol)
   Genes: bph:Bphy_6284

8. L-O-Phosphoserine phosphohydrolase, EC 3.1.3.3
   phosphoserine + H2O -> Phosphate + L-Serine  (cytosol)
   Genes: gvg:HMPREF0421_20795

9. L-Serine Ammonia-Lyase, EC 4.2.1.13, 4.3.1.17, 4.3.1.19
   L-Serine -> NH3 + Pyruvate  (cytosol)
   Genes: gvg:HMPREF0421_20456

10. L-Serine Hydro-Lyase [Adding 1-C-(Indol-3-Yl)Glycerol 3-Phosphate; L-Tryptophan And Glyceraldehyde-3-Phosphate-Forming], EC 4.2.1.20
   L-Serine + Indoleglycerol phosphate <-> L-Tryptophan + H2O + Glyceraldehyde3-phosphate  (cytosol)

11. Threonine Aldolase, EC 2.1.2.1
   L-Serine + Tetrahydrofolate <-> H2O + Glycine + 5-10-Methylenetetrahydrofolate  (cytosol)

Genes: gvg:HMPREF0421_20507, gvh:HMPREF9231_1240, gvg:HMPREF0421_20865, gvg:HMPREF0421_20456, gvg:HMPREF0421_20042, blo:BL0493, bph:Bphy_6284, gvg:HMPREF0421_20795, gvg:HMPREF0421_20315, gvg:HMPREF0421_20040, kci:CKCE_0405